Valine, leucine, and isoleucine metabolism in Escherichia coli (genome 562.63863)
Subsystem of BiGGr 562_63863, a genome-scale metabolic model of Escherichia coli (genome 562.63863). It holds 16 reactions and 16 genes.
The model file names no subsystems; reactions are grouped by the subsystem or pathway that their identifiers have in BiGG, VMH, KEGG or MetaCyc, so a group may be only a fragment of its pathway.

reaction | equation | compartment | EC | gene rule | PMID
IPMD: 3-isopropylmalate dehydrogenase | (2R,3S)-3-isopropylmalate(2-) + NAD(1-) -> (2S)-2-isopropyl-3-oxosuccinate(2-) + hydron + NADH(2-) | cytosol | 1.1.1.85 | AMNPINJH_03881 or AMNPINJH_02075 | -
OMCDC: 2-Oxo-4-methyl-3-carboxypentanoate decarboxylation | (2S)-2-isopropyl-3-oxosuccinate(2-) + hydron -> 4-methyl-2-oxopentanoate + carbon dioxide | cytosol | 1.1.1.85 | none (spontaneous) | -
LEUTAi: leucine transaminase (irreversible) | 4-methyl-2-oxopentanoate + L-glutamate(1-) -> 2-oxoglutarate(2-) + L-leucine zwitterion | cytosol | 2.6.1.42, 2.6.1.6, 2.6.1.67 | AMNPINJH_04603 or AMNPINJH_04308 | -
ILETA: isoleucine transaminase | 2-oxoglutarate(2-) + L-isoleucine zwitterion <-> (S)-3-methyl-2-oxovalerate + L-glutamate(1-) | cytosol | 2.6.1.42 | AMNPINJH_04603 | -
VALTA: valine transaminase | 2-oxoglutarate(2-) + L-valine zwitterion <-> 3-methyl-2-oxobutanoate + L-glutamate(1-) | cytosol | 2.6.1.42, 2.6.1.6 | AMNPINJH_04603 | -
IPPS: 2-isopropylmalate synthase | 3-methyl-2-oxobutanoate + acetyl-CoA(4-) + water -> (2S)-2-isopropylmalate(2-) + coenzyme A(4-) + hydron | cytosol | 2.3.3.13 | AMNPINJH_03880 | -
IPPMIb: 2-isopropylmalate hydratase | 2-isopropylmaleate(2-) + water <-> (2S)-2-isopropylmalate(2-) | cytosol | 4.2.1.33 | AMNPINJH_03883 and AMNPINJH_03882 | -
ACHBS: 2-aceto-2-hydroxybutanoate synthase | 2-oxobutanoate + hydron + pyruvate -> (S)-2-acetyl-2-hydroxybutanoate + carbon dioxide | cytosol | 2.2.1.6 | (AMNPINJH_00114 and AMNPINJH_00113) or (AMNPINJH_03878 and AMNPINJH_03876) | -
KARA2: ketol-acid reductoisomerase (2-Acetolactate) | (S)-2-acetyl-2-hydroxybutanoate + hydron + NADPH(4-) <-> (2R,3R)-2,3-dihydroxy-3-methylpentanoate + NADP(3-) | cytosol | 1.1.1.86 | AMNPINJH_04599 | -
DHAD2: Dihydroxy-acid dehydratase (2,3-dihydroxy-3-methylpentanoate) | (2R,3R)-2,3-dihydroxy-3-methylpentanoate -> (S)-3-methyl-2-oxovalerate + water | cytosol | 4.2.1.9 | AMNPINJH_04602 | -
KARA1: ketol-acid reductoisomerase (2,3-dihydroxy-3-methylbutanoate) | (R)-2,3-dihydroxy-3-methylbutanoate + NADP(3-) <-> (2S)-2-hydroxy-2-methyl-3-oxobutanoate + hydron + NADPH(4-) | cytosol | 1.1.1.383, 1.1.1.86 | AMNPINJH_04599 | -
ACLS: acetolactate synthase | hydron + 2 pyruvate -> (2S)-2-hydroxy-2-methyl-3-oxobutanoate + carbon dioxide | cytosol | 2.2.1.6 | (AMNPINJH_03878 and AMNPINJH_03876) or (AMNPINJH_00114 and AMNPINJH_00113) | -
VPAMTr: Valine-pyruvate aminotransferase | 3-methyl-2-oxobutanoate + L-alanine <-> pyruvate + L-valine zwitterion | cytosol | 2.6.1.66 | AMNPINJH_00217 | -
DHAD1: dihydroxy-acid dehydratase (2,3-dihydroxy-3-methylbutanoate) | (R)-2,3-dihydroxy-3-methylbutanoate -> 3-methyl-2-oxobutanoate + water | cytosol | 4.2.1.9 | AMNPINJH_04602 | -
IPPMIa: 3-isopropylmalate dehydratase | (2R,3S)-3-isopropylmalate(2-) <-> 2-isopropylmaleate(2-) + water | cytosol | 4.2.1.33 | AMNPINJH_03883 and AMNPINJH_03882 | -
THRD_L: L-threonine deaminase | L-threonine zwitterion -> 2-oxobutanoate + ammonium | cytosol | 4.3.1.19 | AMNPINJH_04601 or AMNPINJH_00694 | -